Organism: Bos taurus
Category: Metabolic
Propagated by homology from PW038418

## Summary
A triglyceride (TG, triacylglycerol, TAG, or triacylglyceride) is an ester derived from glycerol and three fatty acids. Triglycerides are the main constituents of body fat in humans and other animals, as well as vegetable fat. They are also present in the blood to enable the bidirectional transference of adipose fat and blood glucose from the liver, and are a major component of human skin oils (Wikipedia). De novo biosynthesis of triglycerides is also known as the phosphatidic acid pathway, and it is mainly associated with the liver and adipose tissue. All membrane-localized enzymes are coloured dark green in the image. First, dihydroxyacetone phosphate (or glycerone phosphate) from glycolysis is used by the cytosolic enzyme glycerol-3-phosphate dehydrogenase [NAD(+)] to synthesize sn-glycerol 3-phosphate. Second, the mitochondrial outer membrane enzyme glycerol-3-phosphate acyltransferase esterifies an acyl-group to the sn-1 position of sn-glycerol 3-phosphate to form 1-acyl-sn-glycerol 3-phosphate (lysophosphatidic acid or LPA). The next three steps are localized to the endoplasmic reticulum membrane. The enzyme 1-acyl-sn-glycerol-3-phosphate acyltransferase converts LPA into phosphatidic acid (1,2-diacyl-sn-glycerol 3-phosphate) by esterifying an acyl-group to the sn-2 position of the glycerol backbone. Next, magnesium-dependent phosphatidate phosphatase catalyzes the conversion of phosphatidic acid into diacylglycerol. Last, the enzyme diacylglycerol O-acyltransferase synthesizes triacylglycerol from diacylglycerol and a fatty acyl-CoA.

## Reactions
1. NADH + Dihydroxyacetone phosphate + Hydrogen Ion => NAD + Glycerol 3-phosphate; catalysed by Glycerol-3-phosphate dehydrogenase [NAD(+)], cytoplasmic (GPD1)
2. Octanoyl-CoA + Glycerol 3-phosphate => Coenzyme A + LPA(8:0/0:0); catalysed by Dihydroxyacetone phosphate acyltransferase (GNPAT)
3. Transport: LPA(8:0/0:0) [Mitochondrial Outer Membrane] => LPA(8:0/0:0) [Endoplasmic Reticulum Membrane]
4. LPA(8:0/0:0) + Anteisopentacosanoyl-CoA => Coenzyme A + PA(8:0/a-25:0); catalysed by 1-acyl-sn-glycerol-3-phosphate acyltransferase alpha (AGPAT1)
5. PA(8:0/a-25:0) + Water => DG(8:0/a-25:0/0:0) + Phosphate; catalysed by Lipin 1 (LPIN1)
6. DG(8:0/a-25:0/0:0) + Isodocosanoyl-CoA => Coenzyme A + TG(8:0/a-25:0/i-22:0); catalysed by Diacylglycerol O-acyltransferase 1 (DGAT1)

## Linked pathways
Glycolysis via Dihydroxyacetone phosphate

## Proteins
Glycerol-3-phosphate dehydrogenase [NAD(+)], cytoplasmic (GPD1, Q5EA88); Dihydroxyacetone phosphate acyltransferase (GNPAT, A4IF87); Lipin 1 (LPIN1, E1BPE8); Diacylglycerol O-acyltransferase 1 (DGAT1, Q8MK44); 1-acyl-sn-glycerol-3-phosphate acyltransferase alpha (AGPAT1, Q95JH2)

## Metabolites
Anteisopentacosanoyl-CoA; Coenzyme A; DG(8:0/a-25:0/0:0); Dihydroxyacetone phosphate; Glycerol 3-phosphate; Hydrogen Ion; Isodocosanoyl-CoA; LPA(8:0/0:0); NAD; NADH; Octanoyl-CoA; PA(8:0/a-25:0); Phosphate; TG(8:0/a-25:0/i-22:0); Water

## References
PMID 8944226

Pathway: De Novo Triacylglycerol Biosynthesis TG(8:0/a-25:0/i-22:0) (SMP0110287, PW111330)